AGORA2 Escherichia coli 3 2303: Starch and sucrose metabolism
Organism: Escherichia coli 3 2303
26 reactions and 32 genes.

1. 1,4-beta-D-Glucan glucohydrolase, EC 3.2.1.21
   cellobiose + Water => 2 D-glucose  (cytosol)
   Genes: WP_000871482.1

2. beta-glucosidase (methyl-alpha-D-glucoside), EC 3.2.1.21
   Water + alpha-Methyl-D-glucoside <=> D-glucose + methanol  (cytosol)
   Genes: WP_000871482.1

3. beta-glucosidase, EC 3.2.1.21
   Water + beta-Methylglucoside <=> D-glucose + methanol  (cytosol)
   Genes: WP_000871482.1

4. Maltose phosphorylase, EC 2.4.1.8
   Maltose + hydrogenphosphate <=> beta D-Glucose 1-phosphate + D-glucose  (cytosol)
   Genes: EC32303_RS07255 and EC32303_RS07255

5. alpha,alpha-Trehalose:orthophosphate beta-D-glucosyltransferase, EC 2.4.1.64
   hydrogenphosphate + Trehalose <=> beta D-Glucose 1-phosphate + D-glucose  (cytosol)
   Genes: EC32303_RS07255 and EC32303_RS07255

6. Sucrose:sucrose 1F-beta-D-fructosyltransferase
   2 Sucrose <=> 1F-beta-D-Fructosylsucrose + D-glucose  (cytosol)
   Genes: EC32303_RS16505 or WP_001307697.1

7. beta-glucoside kinase, cellobiose kinase
   ATP + cellobiose => 6-Phospho-beta-D-glucosyl-(1,4)-D-glucose + ADP + proton  (cytosol)
   Genes: EC32303_RS06265 or WP_001116592.1

8. glycogen synthase (ADPGlc), EC 2.4.1.21
   ADP alpha-D-glucoside(2-) => ADP + Glycogen + proton  (cytosol)
   Genes: EC32303_RS18500

9. glycogen phosphorylase
   Glycogen + hydrogenphosphate => D-Glucose 1-phosphate  (cytosol)
   Genes: (WP_000081909.1 or EC32303_RS18445) or (EC32303_RS18495 or WP_000993449.1)

10. 3 phospho D glyceroyl phosphate alpha D glucose 1 phosphate 6 phosphotransferase
   3-Phospho-D-glyceroyl phosphate + D-Glucose 1-phosphate => 3-Phospho-D-glycerate + Alpha-D-Glucose 1,6-bisphosphate  (cytosol)
   Genes: EC32303_RS12095

11. D Glucose 1 phosphate D glucose 1 phosphate 6 phosphotransferase irreversible
   2 D-Glucose 1-phosphate + proton => Alpha-D-Glucose 1,6-bisphosphate + D-glucose  (cytosol)
   Genes: WP_000037562.1

12. Maltodextrin phosphorylase (maltopentaose), EC 2.4.1.1
   maltopentaose + hydrogenphosphate <=> D-Glucose 1-phosphate + Maltotetraose  (cytosol)
   Genes: WP_000081909.1 or EC32303_RS18445

13. Maltodextrin phosphorylase (maltohexaose), EC 2.4.1.1
   Maltohexaose + hydrogenphosphate <=> D-Glucose 1-phosphate + maltopentaose  (cytosol)
   Genes: EC32303_RS18445 or WP_000081909.1

14. Maltodextrin phosphorylase (maltoheptaose), EC 2.4.1.1
   maltoheptaose + hydrogenphosphate <=> D-Glucose 1-phosphate + Maltohexaose  (cytosol)
   Genes: WP_000081909.1 or EC32303_RS18445

15. Amylomaltase (maltohexaose), EC 2.4.1.25
   Maltose + Maltohexaose => D-glucose + maltoheptaose  (cytosol)
   Genes: EC32303_RS18440

16. Amylomaltase (maltopentaose), EC 2.4.1.25
   Maltose + maltopentaose => D-glucose + Maltohexaose  (cytosol)
   Genes: EC32303_RS18440

17. Amylomaltase (maltotetraose), EC 2.4.1.25
   Maltose + Maltotetraose => D-glucose + maltopentaose  (cytosol)
   Genes: EC32303_RS18440

18. maltose-6-phosphate hydrolase, EC 3.2.1.122
   Water + Maltose 6-phosphate => D-Glucose 6-phosphate + D-glucose  (cytosol)

19. alpha,alpha-trehalose-phosphate synthase (UDP-forming), EC 2.4.1.15
   D-Glucose 6-phosphate + UDPglucose => proton + alpha,alpha-Trehalose 6-phosphate + UDP  (cytosol)
   Genes: EC32303_RS15125

20. trehalose-6-phosphate hydrolase, EC 3.2.1.93
   Water + alpha,alpha-Trehalose 6-phosphate => D-Glucose 6-phosphate + D-glucose  (cytosol)
   Genes: EC32303_RS05100

21. trehalose-phosphatase, EC 3.1.3.12
   Water + alpha,alpha-Trehalose 6-phosphate => hydrogenphosphate + Trehalose  (cytosol)
   Genes: EC32303_RS15130

22. maltose trehalose isomerase, EC 5.4.99.16
   Trehalose <=> Maltose  (cytosol)
   Genes: EC32303_RS00080 or WP_000073230.1

23. Amylomaltase (maltotriose), EC 2.4.1.25
   Maltose + maltotriose => D-glucose + Maltotetraose  (cytosol)
   Genes: EC32303_RS18440

24. Alpha-Glucosidase, EC 3.2.1.20
   Water + Maltose => 2 D-glucose  (cytosol)
   Genes: (WP_000380843.1 or WP_000695487.1) or EC32303_RS20505 or (WP_000648974.1 or EC32303_RS21905)

25. maltose O-acetyltransferase, EC 2.3.1.79
   Acetyl-CoA + Maltose <=> Acetyl-maltose + Coenzyme A  (cytosol)
   Genes: EC32303_RS20780 or WP_000102564.1

26. Alpha, Alpha-Trehalase, EC 3.2.1.28
   Water + Trehalose => 2 D-glucose  (cytosol)
   Genes: (WP_000934216.1 or EC32303_RS06645 or WP_000841723.1) or EC32303_RS18930 or (EC32303_RS13790 or WP_000945878.1)